AGORA2 Escherichia coli 5 2239: NAD metabolism
Organism: Escherichia coli 5 2239
20 reactions and 26 genes.

reaction | equation | compartment | EC | gene rule | PMID
ASPO1: L-aspartate oxidase | L-aspartate + H2O + O2 → Hydrogen peroxide + Ammonium + Oxaloacetate | cytosol | 1.4.3.16 | WP_001094279.1 or BD27_RS18440 | -
ASPO5: L-aspartate oxidase | L-aspartate + Fumarate → H+ + Iminoaspartate + Succinate | cytosol | 1.4.3.16 | - | -
QULNS: quinolinate synthase | Dihydroxyacetone phosphate + Iminoaspartate → 2 H2O + phosphate + quinolinate(2-) | cytosol | 4.1.99.- | 1005452.3.1112.peg | -
NNDPR: Nicotinate-Nucleotide Diphosphorylase (Carboxylating) | 2 H+ + 5-Phospho-alpha-D-ribose 1-diphosphate + quinolinate(2-) → CO2 + Nicotinate D-ribonucleotide + Diphosphate | cytosol | 2.4.2.19 | 1005452.3.362.peg | -
NNATr: Nicotinate-Nucleotide Adenylyltransferase | ATP + H+ + Nicotinate D-ribonucleotide → Deamino-NAD+ + Diphosphate | cytosol | 2.7.7.1, 2.7.7.18 | 1005452.3.1005.peg | -
NADS1: NAD synthase (nh3) | ATP + Deamino-NAD+ + Ammonium → AMP + H+ + NAD+ + Diphosphate | cytosol | 6.3.1.5, 6.3.5.1 | 1005452.3.2550.peg | -
NADS2: NAD Synthase (Glutamine-Hydrolysing) | ATP + Deamino-NAD+ + L-glutamine + H2O → AMP + L-glutamate + H+ + NAD+ + Diphosphate | cytosol | 6.3.5.1 | WP_000970087.1 | -
NNDMBRT: Nicotinate-nucleotide dimethylbenzimidazole phosphoribosyltransferase | 5,6-Dimethylbenzimidazole + Nicotinate D-ribonucleotide → N1-(5-Phospho-alpha-D-ribosyl)-5,6-dimethylbenzimidazole + H+ + Nicotinate | cytosol | 2.4.2.21 | BD27_RS15300 or WP_001193830.1 | -
NAPRT: NAPRTase | H+ + Nicotinate + 5-Phospho-alpha-D-ribose 1-diphosphate → Nicotinate D-ribonucleotide + Diphosphate | cytosol | 2.4.2.11 | WP_001301736.1 or BD27_RS06975 | -
NT5C: Nicotinate D-Ribonucleotide Phosphohydrolase | H2O + Nicotinate D-ribonucleotide → Nicotinate D-ribonucleoside + phosphate | cytosol | 3.1.3.-, 3.1.3.5 | BD27_RS04335 | -
NP1_r: nucleotide phosphatase | H+ + Nicotinate + alpha-D-Ribose 1-phosphate ⇌ Nicotinate D-ribonucleoside + phosphate | cytosol | 2.4.2.1 | BD27_RS01220 or WP_000224877.1 | -
ASPO6: L-aspartate oxidase | L-aspartate + O2 → Hydrogen peroxide + H+ + Iminoaspartate | cytosol | 1.4.3.16 | 1005452.3.3469.peg | -
NADK: NAD Kinase | ATP + NAD+ → ADP + H+ + NADP+ | cytosol | 2.7.1.23 | BD27_RS18625 | -
NADK2: NAD kinase (dTTP) | dTTP + NAD+ → dTDP + H+ + NADP+ | cytosol | 2.7.1.23 | BD27_RS18625 | -
NADPPPS: NADP phosphatase | H2O + NADP+ → NAD+ + phosphate | cytosol | 3.1.3.-, 3.1.3.1, 3.1.3.2 | WP_001302045.1 | -
NMNAT: nicotinamide-nucleotide adenylyltransferase | ATP + H+ + NMN → NAD+ + Diphosphate | cytosol | 2.7.7.1, 2.7.7.18 | BD27_RS01250 or BD27_RS05115 | -
NMNPH: NMN phosphatase | ADP + H+ + NMN → ATP + N-Ribosylnicotinamide | cytosol | 3.1.3.2 | BD27_RS01250 or BD27_RS01460 | -
PNP: Purine-Nucleoside Phosphorylase | phosphate + N-Ribosylnicotinamide ⇌ H+ + Nicotinamide + alpha-D-Ribose 1-phosphate | cytosol | 2.4.2.-, 2.4.2.1 | BD27_RS01220 or WP_000224877.1 | -
NNAM: nicotinamidase | H2O + Nicotinamide → Nicotinate + Ammonium | cytosol | 3.5.1.19 | BD27_RS13965 | -
THD1: NAD(P) transhydrogenase (B-specific) | NAD+ + NADPH ⇌ NADH + NADP+ | cytosol | 1.6.1.1 | (BD27_RS26055 or WP_001120810.1) or BD27_RS13090 or (WP_000014036.1 or BD27_RS13085) | -

Genes: WP_001094279.1, BD27_RS18440, 1005452.3.3469.peg, BD27_RS18625, WP_001302045.1, 1005452.3.2550.peg, WP_000970087.1, WP_001301736.1, BD27_RS06975, BD27_RS01250, BD27_RS05115, BD27_RS01460, BD27_RS13965, 1005452.3.1005.peg, BD27_RS15300, WP_001193830.1, 1005452.3.362.peg, BD27_RS01220, WP_000224877.1, BD27_RS04335, 1005452.3.1112.peg, BD27_RS26055, WP_001120810.1, BD27_RS13090, WP_000014036.1, BD27_RS13085